Exchange/demand reaction in Neisseria cinerea ATCC 14685
Subsystem of AGORA 1.03 Neisseria cinerea ATCC 14685, a genome-scale metabolic model of Neisseria cinerea ATCC 14685. It holds 138 reactions and 109 genes.

1. Demand for ATP, Cytosolic
   ATP + H2O → ADP + H+ + phosphate  (cytosol)

2. DNA replication
   → DNA replication  (cytosol)
   Genes: g.2181.peg.591 and g.2181.peg.1622 and g.2181.peg.31 and unknown gene and g.2181.peg.84 and g.2181.peg.434 and unknown gene and g.2181.peg.1314 and g.2181.peg.1002 and g.2181.peg.160 and g.2181.peg.1886 and g.2181.peg.1540 and g.2181.peg.1696 and g.2181.peg.1428 and g.2181.peg.821 and g.2181.peg.778 and g.2181.peg.1534 and unknown genes and g.2181.peg.421 and g.2181.peg.1341 and (g.2181.peg.1838 or g.2181.peg.1635) and g.2181.peg.1723

3. Protein biosynthesis
   → Protein biosynthesis  (cytosol)
   Genes: g.2181.peg.663 and g.2181.peg.1162 and g.2181.peg.785 and g.2181.peg.1016 and g.2181.peg.1514 and g.2181.peg.1745 and g.2181.peg.1217 and g.2181.peg.1898 and g.2181.peg.206 and g.2181.peg.505 and g.2181.peg.319 and g.2181.peg.1030 and g.2181.peg.15 and g.2181.peg.1585 and g.2181.peg.1310 and g.2181.peg.816 and g.2181.peg.800 and g.2181.peg.1224 and g.2181.peg.1924 and g.2181.peg.1846 and g.2181.peg.1400 and g.2181.peg.1247 and g.2181.peg.783 and g.2181.peg.1885 and g.2181.peg.0 and g.2181.peg.1186 and g.2181.peg.1304 and g.2181.peg.1331 and g.2181.peg.480 and g.2181.peg.1295 and (g.2181.peg.1880 or g.2181.peg.1833) and g.2181.peg.1805 and g.2181.peg.1258 and g.2181.peg.108 and unknown gene and g.2181.peg.1485 and g.2181.peg.1624 and g.2181.peg.1784 and g.2181.peg.1849 and g.2181.peg.1208 and g.2181.peg.1693 and g.2181.peg.1451 and g.2181.peg.170 and g.2181.peg.1659 and g.2181.peg.1854 and g.2181.peg.468 and g.2181.peg.742 and g.2181.peg.579 and g.2181.peg.1500 and g.2181.peg.1171 and unknown gene and g.2181.peg.1910 and g.2181.peg.143 and g.2181.peg.1381 and g.2181.peg.1379 and g.2181.peg.231 and g.2181.peg.1042 and g.2181.peg.416 and g.2181.peg.1628 and g.2181.peg.1124 and g.2181.peg.1072 and g.2181.peg.1080 and g.2181.peg.1734 and g.2181.peg.210 and g.2181.peg.775 and (g.2181.peg.1493 or g.2181.peg.1783) and g.2181.peg.1688 and g.2181.peg.7 and g.2181.peg.1787 and g.2181.peg.113 and g.2181.peg.1438 and g.2181.peg.1610 and (g.2181.peg.725 or g.2181.peg.558) and g.2181.peg.807 and g.2181.peg.135 and g.2181.peg.1904 and g.2181.peg.864

4. RNA transcription
   → RNA transcription  (cytosol)
   Genes: g.2181.peg.1412 and unknown gene and g.2181.peg.1634 and g.2181.peg.1138 and unknown gene and g.2181.peg.55 and g.2181.peg.1321 and g.2181.peg.250 and g.2181.peg.291 and g.2181.peg.1863 and (g.2181.peg.204 or g.2181.peg.916) and g.2181.peg.114 and unknown gene

Boundary reactions, cytosol, leaves the system: 5-deoxyribose; 5-Methylthio-D-ribose; L-homocysteine.

Boundary reactions, cytosol, both ways: 4,5-dihydroxy-2,3-pentanedione; Produced biomass.

Boundary reactions, extracellular space, both ways: meso-2,6-Diaminoheptanedioate; 2-Demethylmenaquinone 8; 2-Oxobutanoate; L-dopa; 5-hydroxy-L-tryptophan; acetate; N-acetyl-D-glucosamine; L-alanine; L-alanyl-L-aspartate; L-alanyl-L-glutamine; L-alanyl-L-glutamate; L-alanylglycine; L-alanyl-L-histidine; L-alanyl-L-leucine; L-alanyl-L-threonine; Arbutin; L-asparagine; L-aspartate(1-); calcium(2+); Cadmium; L-cysteinylglycine; Citrate; Chloride; carbon dioxide; Co2+; cytosine; Cu2+; L-cysteine; Cytidine; 2-deoxyadenosine; dopaminium(1+); Fe2+; Fe3+; Folate; Formate; D-Fructose; Fumarate; D-Galactose; galactitol; D-Glucosamine; glycolaldehyde; D-glucose; L-glutamine; L-glutamate(1-); Glycine; Glycyl-L-asparagine; Glycyl-L-aspartate; Glycerol; glycolate; Gly-Cys; Glycyl-L-glutamine; Glycyl-L-glutamate; Glycylleucine; Glycyl-L-methionine; Glycylphenylalanine; Glycylproline; Glycyl-L-tyrosine; Guanine; proton; Water; Hexadecanoate (n-C16:0); L-histidine; histamium; Hypoxanthine; L-isoleucine; Inosine; potassium; (R)-lactate; (S)-lactate; L-leucine; L-lysinium(1+); (S)-malate(2-); Maltose; D-Mannose; D-Methionine; L-methionine; L-methionyl-L-alanine; L-methionine-R-sulfoxide; L-Methionine Sulfoxide; magnesium; Mn2+; D-Mannitol; Menaquinone 8; Nitrogen; Nitrous oxide; Sodium; Nicotinate; Ammonium; Nitrate; O2; octadecanoate (n-C18:0); octadecenoate (n-C18:1); Ornithine; L-phenylalanine; Protoheme; hydrogenphosphate; propionate; Diphosphate; L-proline; Putrescine; Pyridoxamine; Pyridoxal; Pyridoxine; Ubiquinone-8; Salicin; D-glucitol; L-serine; Siroheme; sulfate; Spermidine; serotonin(1+); Succinate; Sucrose; Taurine; Thiamin; L-threonine; Thymidine; Trehalose; L-tryptophan; tryptaminium; thiosulfate(2-); tetradecanoate (n-C14:0); tyraminium; L-tyrosine; uracil; Uridine; L-valine; Xanthine; Zinc.

Genes: g.2181.peg.591, g.2181.peg.1622, g.2181.peg.31, g.2181.peg.84, g.2181.peg.434, g.2181.peg.1314, g.2181.peg.1002, g.2181.peg.160, g.2181.peg.1886, g.2181.peg.1540, g.2181.peg.1696, g.2181.peg.1428, g.2181.peg.821, g.2181.peg.778, g.2181.peg.1534, g.2181.peg.421, g.2181.peg.1341, g.2181.peg.1838, g.2181.peg.1635, g.2181.peg.1723, g.2181.peg.663, g.2181.peg.1162, g.2181.peg.785, g.2181.peg.1016, g.2181.peg.1514, g.2181.peg.1745, g.2181.peg.1217, g.2181.peg.1898, g.2181.peg.206, g.2181.peg.505, g.2181.peg.319, g.2181.peg.1030, g.2181.peg.15, g.2181.peg.1585, g.2181.peg.1310, g.2181.peg.816, g.2181.peg.800, g.2181.peg.1224, g.2181.peg.1924, g.2181.peg.1846, g.2181.peg.1400, g.2181.peg.1247, g.2181.peg.783, g.2181.peg.1885, g.2181.peg.0, g.2181.peg.1186, g.2181.peg.1304, g.2181.peg.1331, g.2181.peg.480, g.2181.peg.1295, g.2181.peg.1880, g.2181.peg.1833, g.2181.peg.1805, g.2181.peg.1258, g.2181.peg.108, g.2181.peg.1485, g.2181.peg.1624, g.2181.peg.1784, g.2181.peg.1849, g.2181.peg.1208, g.2181.peg.1693, g.2181.peg.1451, g.2181.peg.170, g.2181.peg.1659, g.2181.peg.1854, g.2181.peg.468, g.2181.peg.742, g.2181.peg.579, g.2181.peg.1500, g.2181.peg.1171, g.2181.peg.1910, g.2181.peg.143, g.2181.peg.1381, g.2181.peg.1379, g.2181.peg.231, g.2181.peg.1042, g.2181.peg.416, g.2181.peg.1628, g.2181.peg.1124, g.2181.peg.1072, g.2181.peg.1080, g.2181.peg.1734, g.2181.peg.210, g.2181.peg.775, g.2181.peg.1493, g.2181.peg.1783, g.2181.peg.1688, g.2181.peg.7, g.2181.peg.1787, g.2181.peg.113, g.2181.peg.1438, g.2181.peg.1610, g.2181.peg.725, g.2181.peg.558, g.2181.peg.807, g.2181.peg.135, g.2181.peg.1904, g.2181.peg.864, g.2181.peg.1412, g.2181.peg.1634, g.2181.peg.1138, g.2181.peg.55, g.2181.peg.1321, g.2181.peg.250, g.2181.peg.291, g.2181.peg.1863, g.2181.peg.204, g.2181.peg.916, g.2181.peg.114